Recon 2.2 (macsbio/efmviz): Lipoate metabolism
Organism: an organism or community that the file does not name
4 reactions.

1. RE1944 (RE1944C_f), EC 2.7.7.63, 6.3.1.20
   Lipoate → lipoyl-AMP(1-)  (cytoplasm)

2. RE1944 (RE1944C_b), EC 2.7.7.63, 6.3.1.20
   lipoyl-AMP(1-) → Lipoate  (cytoplasm)

3. RE2459 (RE2459C_b), EC 3.1.1.13
   Lipoate + L-lysinium(1+) → lipoyllysine  (cytoplasm)

4. RE2459 (RE2459C_f), EC 3.1.1.13
   lipoyllysine → Lipoate + L-lysinium(1+)  (cytoplasm)